De Novo Triacylglycerol Biosynthesis TG(i-22:0/12:0/i-12:0) (SMP0111496, PW112539)

Organism: Bos taurus
Category: Metabolic

Summary
A triglyceride (TG, triacylglycerol, TAG, or triacylglyceride) is an ester derived from glycerol and three fatty acids. Triglycerides are the main constituents of body fat in humans and other animals, as well as vegetable fat. They are also present in the blood to enable the bidirectional transference of adipose fat and blood glucose from the liver, and are a major component of human skin oils (Wikipedia). De novo biosynthesis of triglycerides is also known as the phosphatidic acid pathway, and it is mainly associated with the liver and adipose tissue. All membrane-localized enzymes are coloured dark green in the image. First, dihydroxyacetone phosphate (or glycerone phosphate) from glycolysis is used by the cytosolic enzyme glycerol-3-phosphate dehydrogenase [NAD(+)] to synthesize sn-glycerol 3-phosphate. Second, the mitochondrial outer membrane enzyme glycerol-3-phosphate acyltransferase esterifies an acyl-group to the sn-1 position of sn-glycerol 3-phosphate to form 1-acyl-sn-glycerol 3-phosphate (lysophosphatidic acid or LPA). The next three steps are localized to the endoplasmic reticulum membrane. The enzyme 1-acyl-sn-glycerol-3-phosphate acyltransferase converts LPA into phosphatidic acid (1,2-diacyl-sn-glycerol 3-phosphate) by esterifying an acyl-group to the sn-2 position of the glycerol backbone. Next, magnesium-dependent phosphatidate phosphatase catalyzes the conversion of phosphatidic acid into diacylglycerol. Last, the enzyme diacylglycerol O-acyltransferase synthesizes triacylglycerol from diacylglycerol and a fatty acyl-CoA.

Steps
1. NADH + Dihydroxyacetone phosphate + Hydrogen Ion => NAD + Glycerol 3-phosphate; catalysed by Glycerol-3-phosphate dehydrogenase [NAD(+)], cytoplasmic (GPD1)
2. Isodocosanoyl-CoA + Glycerol 3-phosphate => Coenzyme A + LPA(i-22:0/0:0); catalysed by Dihydroxyacetone phosphate acyltransferase (GNPAT)
3. Transport: LPA(i-22:0/0:0) [Mitochondrial Outer Membrane] => LPA(i-22:0/0:0) [Endoplasmic Reticulum Membrane]
4. LPA(i-22:0/0:0) + Lauroyl-CoA => Coenzyme A + PA(i-22:0/12:0); catalysed by 1-acyl-sn-glycerol-3-phosphate acyltransferase alpha (AGPAT1)
5. Water + PA(i-22:0/12:0) => DG(i-22:0/12:0/0:0) + Phosphate; catalysed by Lipin 1 (LPIN1)
6. Isododecanoyl-CoA + DG(i-22:0/12:0/0:0) => Coenzyme A + TG(i-22:0/12:0/i-12:0); catalysed by Diacylglycerol O-acyltransferase 1 (DGAT1)

Linked pathways
Glycolysis via Dihydroxyacetone phosphate

Proteins
Glycerol-3-phosphate dehydrogenase [NAD(+)], cytoplasmic (GPD1, Q5EA88); Dihydroxyacetone phosphate acyltransferase (GNPAT, A4IF87); Lipin 1 (LPIN1, E1BPE8); Diacylglycerol O-acyltransferase 1 (DGAT1, Q8MK44); 1-acyl-sn-glycerol-3-phosphate acyltransferase alpha (AGPAT1, Q95JH2)

Metabolites
Coenzyme A; DG(i-22:0/12:0/0:0); Dihydroxyacetone phosphate; Glycerol 3-phosphate; Hydrogen Ion; Isodocosanoyl-CoA; Isododecanoyl-CoA; LPA(i-22:0/0:0); Lauroyl-CoA; NAD; NADH; PA(i-22:0/12:0); Phosphate; TG(i-22:0/12:0/i-12:0); Water